Shigella dysenteriae Sd197 (cnapy-org/metabolic-pathway-maps): Glycerophospholipid Metabolism (part 2 of 2)
Organism: Shigella dysenteriae Sd197
234 reactions and 22 genes.

119. Glycerol-3-phosphate acyltransferase (C16:1), EC 2.3.1.15
   Glycerol 3-phosphate + Cis-hexadec-9-enoyl-[acyl-carrier protein] (n-C16:1) → 1-hexadec-9-enoyl-sn-glycerol 3-phosphate + Acyl carrier protein  (cytosol)
   Genes: acpP and plsB

120. Glycerol-3-phosphate acyltransferase (C18:0), EC 2.3.1.15
   Glycerol 3-phosphate + Octadecanoyl-ACP (n-C18:0ACP) → 1-octadecanoyl-sn-glycerol 3-phosphate + Acyl carrier protein  (cytosol)
   Genes: acpP and plsB

121. Glycerol-3-phosphate acyltransferase (C18:1), EC 2.3.1.15
   Glycerol 3-phosphate + Cis-octadec-11-enoyl-[acyl-carrier protein] (n-C18:1) → 1-octadec-11-enoyl-sn-glycerol 3-phosphate + Acyl carrier protein  (cytosol)
   Genes: acpP and plsB

122. Lysophospholipase L2 (2-acylglycerophosphotidate, n-C14:0), EC 3.1.1.5
   2-tetradecanoyl-sn-glycerol 3-phosphate + H2O → Glycerol 3-phosphate + 2 H+ + Tetradecanoate (n-C14:0)  (cytosol)
   Genes: pldB

123. Lysophospholipase L2 (2-acylglycerophosphotidate, n-C14:1), EC 3.1.1.5
   2-tetradec-7-enoyl-sn-glycerol 3-phosphate + H2O → Glycerol 3-phosphate + 2 H+ + Tetradecenoate (n-C14:1)  (cytosol)
   Genes: pldB

124. Lysophospholipase L2 (2-acylglycerophosphotidate, n-C16:0), EC 3.1.1.5
   2-hexadecanoyl-sn-glycerol 3-phosphate + H2O → Glycerol 3-phosphate + 2 H+ + Hexadecanoate (n-C16:0)  (cytosol)
   Genes: pldB

125. Lysophospholipase L2 (2-acylglycerophosphotidate, n-C16:1)
   2-hexadec-9-enoyl-sn-glycerol 3-phosphate + H2O → Glycerol 3-phosphate + 2 H+ + Hexadecenoate (n-C16:1)  (cytosol)
   Genes: pldB

126. Lysophospholipase L2 (2-acylglycerophosphotidate, n-C18:0), EC 3.1.1.5
   2-octadecanoyl-sn-glycerol 3-phosphate + H2O → Glycerol 3-phosphate + 2 H+ + Octadecanoate (n-C18:0)  (cytosol)
   Genes: pldB

127. Lysophospholipase L2 (2-acylglycerophosphotidate, n-C18:1)
   2-octadec-11-enoyl-sn-glycerol 3-phosphate + H2O → Glycerol 3-phosphate + 2 H+ + Octadecenoate (n-C18:1)  (cytosol)
   Genes: pldB

128. Lysophospholipase L2 (2-acylglycerophosphoethanolamine, n-C12:0)
   2-Acyl-sn-glycero-3-phosphoethanolamine (n-C12:0) + H2O → Dodecanoate (n-C12:0) + Sn-Glycero-3-phosphoethanolamine + H+  (cytosol)
   Genes: pldB

129. Lysophospholipase L2 (2-acylglycerophosphoethanolamine, n-C14:0)
   2-Acyl-sn-glycero-3-phosphoethanolamine (n-C14:0) + H2O → Sn-Glycero-3-phosphoethanolamine + H+ + Tetradecanoate (n-C14:0)  (cytosol)
   Genes: pldB

130. Lysophospholipase L2 (2-acylglycerophosphoethanolamine, n-C14:1)
   2-Acyl-sn-glycero-3-phosphoethanolamine (n-C14:1) + H2O → Sn-Glycero-3-phosphoethanolamine + H+ + Tetradecenoate (n-C14:1)  (cytosol)
   Genes: pldB

131. Lysophospholipase L2 (2-acylglycerophosphoethanolamine, n-C16:0), EC 3.1.1.5
   2-Acyl-sn-glycero-3-phosphoethanolamine (n-C16:0) + H2O → Sn-Glycero-3-phosphoethanolamine + H+ + Hexadecanoate (n-C16:0)  (cytosol)
   Genes: pldB

132. Lysophospholipase L2 (2-acylglycerophosphoethanolamine, n-C16:1)
   2-Acyl-sn-glycero-3-phosphoethanolamine (n-C16:1) + H2O → Sn-Glycero-3-phosphoethanolamine + H+ + Hexadecenoate (n-C16:1)  (cytosol)
   Genes: pldB

133. Lysophospholipase L2 (2-acylglycerophosphoethanolamine, n-C18:0), EC 3.1.1.5
   2-Acyl-sn-glycero-3-phosphoethanolamine (n-C18:0) + H2O → Sn-Glycero-3-phosphoethanolamine + H+ + Octadecanoate (n-C18:0)  (cytosol)
   Genes: pldB

134. Lysophospholipase L2 (2-acylglycerophosphoethanolamine, n-C18:1)
   2-Acyl-sn-glycero-3-phosphoethanolamine (n-C18:1) + H2O → Sn-Glycero-3-phosphoethanolamine + H+ + Octadecenoate (n-C18:1)  (cytosol)
   Genes: pldB

135. Lysophospholipase L2 (2-acylglycerophosphoglycerol, n-C12:0)
   2-Acyl-sn-glycero-3-phosphoglycerol (n-C12:0) + H2O → Dodecanoate (n-C12:0) + Glycerophosphoglycerol + H+  (cytosol)
   Genes: pldB

136. Lysophospholipase L2 (2-acylglycerophosphoglycerol, n-C14:0)
   2-Acyl-sn-glycero-3-phosphoglycerol (n-C14:0) + H2O → Glycerophosphoglycerol + H+ + Tetradecanoate (n-C14:0)  (cytosol)
   Genes: pldB

137. Lysophospholipase L2 (2-acylglycerophosphoglycerol, n-C14:1)
   2-Acyl-sn-glycero-3-phosphoglycerol (n-C14:1) + H2O → Glycerophosphoglycerol + H+ + Tetradecenoate (n-C14:1)  (cytosol)
   Genes: pldB

138. Lysophospholipase L2 (2-acylglycerophosphoglycerol, n-C16:0)
   2-Acyl-sn-glycero-3-phosphoglycerol (n-C16:0) + H2O → Glycerophosphoglycerol + H+ + Hexadecanoate (n-C16:0)  (cytosol)
   Genes: pldB

139. Lysophospholipase L2 (2-acylglycerophosphoglycerol, n-C16:1)
   2-Acyl-sn-glycero-3-phosphoglycerol (n-C16:1) + H2O → Glycerophosphoglycerol + H+ + Hexadecenoate (n-C16:1)  (cytosol)
   Genes: pldB

140. Lysophospholipase L2 (2-acylglycerophosphoglycerol, n-C18:0)
   2-Acyl-sn-glycero-3-phosphoglycerol (n-C18:0) + H2O → Glycerophosphoglycerol + H+ + Octadecanoate (n-C18:0)  (cytosol)
   Genes: pldB

141. Lysophospholipase L2 (2-acylglycerophosphoglycerol, n-C18:1)
   2-Acyl-sn-glycero-3-phosphoglycerol (n-C18:1) + H2O → Glycerophosphoglycerol + H+ + Octadecenoate (n-C18:1)  (cytosol)
   Genes: pldB

142. Phosphatidylglycerol phosphate phosphatase (periplasm, n-C14:0), EC 3.1.3.27
   H2O + Phosphatidylglycerophosphate (didodecanoyl, n-C12:0) → Phosphatidylglycerol (didodecanoyl, n-C12:0) + Phosphate  (periplasm)
   Genes: pgpA or pgpB

143. Cardiolipin synthase (periplasmic, n-C12:0)
   2 Phosphatidylglycerol (didodecanoyl, n-C12:0) ⇌ Cardiolipin (tetradodecanoyl, n-C12:0) + Glycerol  (periplasm)
   Genes: ybhO or cls

144. Cardiolipin hydrolase (periplasm, n-C12:0)
   Cardiolipin (tetradodecanoyl, n-C12:0) + H2O → H+ + 1,2-didodecanoyl-sn-glycerol 3-phosphate + Phosphatidylglycerol (didodecanoyl, n-C12:0)  (periplasm)

145. Phosphatidate phosphatase (periplasmic, n-C12:0)
   H2O + 1,2-didodecanoyl-sn-glycerol 3-phosphate → 1,2-Diacyl-sn-glycerol (didodecanoyl, n-C12:0) + Phosphate  (periplasm)
   Genes: pgpB

146. Phospholipase A1 (phosphatidate, n-C12:0) (periplasm), EC 3.1.1.32
   H2O + 1,2-didodecanoyl-sn-glycerol 3-phosphate → 2-dodecanoyl-sn-glycerol 3-phosphate + Dodecanoate (n-C12:0)  (periplasm)
   Genes: pldA

147. Phospholipase A2 (phosphatidate, n-C12:0) (periplasm), EC 3.1.1.4
   H2O + 1,2-didodecanoyl-sn-glycerol 3-phosphate → 1-dodecanoyl-sn-glycerol 3-phosphate + Dodecanoate (n-C12:0) + H+  (periplasm)
   Genes: pldA

148. Lysophospholipase L1 (2-acylglycerophosphotidate, n-C12:0) (periplasm), EC 3.1.1.5
   1-dodecanoyl-sn-glycerol 3-phosphate + H2O → Dodecanoate (n-C12:0) + Glycerol 3-phosphate + H+  (periplasm)
   Genes: tesA

149. Phospholipase A1 (phosphatidylglycerol, n-C12:0) (periplasm)
   H2O + Phosphatidylglycerol (didodecanoyl, n-C12:0) → 2-Acyl-sn-glycero-3-phosphoglycerol (n-C12:0) + Dodecanoate (n-C12:0) + H+  (periplasm)
   Genes: pldA

150. Phospholipase A2 (phosphatidylglycerol, n-C12:0) (periplasm)
   H2O + Phosphatidylglycerol (didodecanoyl, n-C12:0) → 1-Acyl-sn-glycero-3-phosphoglycerol (n-C12:0) + Dodecanoate (n-C12:0) + H+  (periplasm)
   Genes: pldA

151. Lysophospholipase L1 (2-acylglycerophosphoglycerol, n-C12:0) (periplasm)
   1-Acyl-sn-glycero-3-phosphoglycerol (n-C12:0) + H2O → Dodecanoate (n-C12:0) + Glycerophosphoglycerol + H+  (periplasm)
   Genes: tesA

152. Glycerophosphodiester phosphodiesterase (Glycerophosphoglycerol), EC 3.1.4.46
   Glycerophosphoglycerol + H2O → Glycerol 3-phosphate + Glycerol + H+  (periplasm)
   Genes: glpQ

153. Cardiolipin synthase (periplasmic, n-C14:0)
   2 Phosphatidylglycerol (ditetradecanoyl, n-C14:0) ⇌ Cardiolipin (tetratetradecanoyl, n-C14:0) + Glycerol  (periplasm)
   Genes: cls or ybhO

154. Cardiolipin hydrolase (periplasm, n-C14:0)
   Cardiolipin (tetratetradecanoyl, n-C14:0) + H2O → H+ + 1,2-ditetradecanoyl-sn-glycerol 3-phosphate + Phosphatidylglycerol (ditetradecanoyl, n-C14:0)  (periplasm)

155. Phosphatidate phosphatase (periplasmic, n-C14:0)
   H2O + 1,2-ditetradecanoyl-sn-glycerol 3-phosphate → 1,2-Diacyl-sn-glycerol (ditetradecanoyl, n-C14:0) + Phosphate  (periplasm)
   Genes: pgpB

156. Phospholipase A1 (phosphatidate, n-C14:0) (periplasm), EC 3.1.1.32
   H2O + 1,2-ditetradecanoyl-sn-glycerol 3-phosphate → 2-tetradecanoyl-sn-glycerol 3-phosphate + Tetradecanoate (n-C14:0)  (periplasm)
   Genes: pldA

157. Phospholipase A2 (phosphatidate, n-C14:0) (periplasm), EC 3.1.1.4
   H2O + 1,2-ditetradecanoyl-sn-glycerol 3-phosphate → 1-tetradecanoyl-sn-glycerol 3-phosphate + H+ + Tetradecanoate (n-C14:0)  (periplasm)
   Genes: pldA

158. Lysophospholipase L1 (2-acylglycerophosphotidate, n-C14:0) (periplasm), EC 3.1.1.5
   1-tetradecanoyl-sn-glycerol 3-phosphate + H2O → Glycerol 3-phosphate + H+ + Tetradecanoate (n-C14:0)  (periplasm)
   Genes: tesA

159. Phospholipase A1 (phosphatidylglycerol, n-C14:0) (periplasm)
   H2O + Phosphatidylglycerol (ditetradecanoyl, n-C14:0) → 2-Acyl-sn-glycero-3-phosphoglycerol (n-C14:0) + H+ + Tetradecanoate (n-C14:0)  (periplasm)
   Genes: pldA

160. Phospholipase A2 (phosphatidylglycerol, n-C14:0) (periplasm)
   H2O + Phosphatidylglycerol (ditetradecanoyl, n-C14:0) → 1-Acyl-sn-glycero-3-phosphoglycerol (n-C14:0) + H+ + Tetradecanoate (n-C14:0)  (periplasm)
   Genes: pldA

161. Lysophospholipase L1 (2-acylglycerophosphoglycerol, n-C14:0) (periplasm)
   1-Acyl-sn-glycero-3-phosphoglycerol (n-C14:0) + H2O → Glycerophosphoglycerol + H+ + Tetradecanoate (n-C14:0)  (periplasm)
   Genes: tesA

162. Cardiolipin synthase (periplasmic, n-C14:1)
   2 Phosphatidylglycerol (ditetradec-7-enoyl, n-C14:1) ⇌ Cardiolipin (tetratetradec-7-enoyl, n-C14:1) + Glycerol  (periplasm)
   Genes: ybhO or cls

163. Cardiolipin hydrolase (periplasm, n-C14:1)
   Cardiolipin (tetratetradec-7-enoyl, n-C14:1) + H2O → H+ + 1,2-ditetradec-7-enoyl-sn-glycerol 3-phosphate + Phosphatidylglycerol (ditetradec-7-enoyl, n-C14:1)  (periplasm)

164. Phosphatidate phosphatase (periplasmic, n-C14:1)
   H2O + 1,2-ditetradec-7-enoyl-sn-glycerol 3-phosphate → 1,2-Diacyl-sn-glycerol (ditetradec-7-enoyl, n-C14:1) + Phosphate  (periplasm)
   Genes: pgpB

165. Phospholipase A1 (phosphatidate, n-C14:1) (periplasm), EC 3.1.1.32
   H2O + 1,2-ditetradec-7-enoyl-sn-glycerol 3-phosphate → 2-tetradec-7-enoyl-sn-glycerol 3-phosphate + Tetradecenoate (n-C14:1)  (periplasm)
   Genes: pldA

166. Phospholipase A2 (phosphatidate, n-C14:1) (periplasm), EC 3.1.1.4
   H2O + 1,2-ditetradec-7-enoyl-sn-glycerol 3-phosphate → 1-tetradec-7-enoyl-sn-glycerol 3-phosphate + H+ + Tetradecenoate (n-C14:1)  (periplasm)
   Genes: pldA

167. Lysophospholipase L1 (2-acylglycerophosphotidate, n-C14:1) (periplasm), EC 3.1.1.5
   1-tetradec-7-enoyl-sn-glycerol 3-phosphate + H2O → Glycerol 3-phosphate + H+ + Tetradecenoate (n-C14:1)  (periplasm)
   Genes: tesA

168. Phospholipase A1 (phosphatidylglycerol, n-C14:1) (periplasm)
   H2O + Phosphatidylglycerol (ditetradec-7-enoyl, n-C14:1) → 2-Acyl-sn-glycero-3-phosphoglycerol (n-C14:1) + H+ + Tetradecenoate (n-C14:1)  (periplasm)
   Genes: pldA

169. Phospholipase A2 (phosphatidylglycerol, n-C14:1) (periplasm)
   H2O + Phosphatidylglycerol (ditetradec-7-enoyl, n-C14:1) → 1-Acyl-sn-glycero-3-phosphoglycerol (n-C14:1) + H+ + Tetradecenoate (n-C14:1)  (periplasm)
   Genes: pldA

170. Lysophospholipase L1 (2-acylglycerophosphoglycerol, n-C14:1) (periplasm)
   1-Acyl-sn-glycero-3-phosphoglycerol (n-C14:1) + H2O → Glycerophosphoglycerol + H+ + Tetradecenoate (n-C14:1)  (periplasm)
   Genes: tesA

171. Cardiolipin synthase (periplasmic, n-C16:0)
   2 Phosphatidylglycerol (dihexadecanoyl, n-C16:0) ⇌ Cardiolipin (tetrahexadecanoyl, n-C16:0) + Glycerol  (periplasm)
   Genes: ybhO or cls

172. Cardiolipin hydrolase (periplasm, n-C16:0)
   Cardiolipin (tetrahexadecanoyl, n-C16:0) + H2O → H+ + 1,2-dihexadecanoyl-sn-glycerol 3-phosphate + Phosphatidylglycerol (dihexadecanoyl, n-C16:0)  (periplasm)

173. Phosphatidate phosphatase (periplasmic, n-C16:0), EC 3.1.3.4
   H2O + 1,2-dihexadecanoyl-sn-glycerol 3-phosphate → 1,2-Diacyl-sn-glycerol (dihexadecanoyl, n-C16:0) + Phosphate  (periplasm)
   Genes: pgpB

174. Phospholipase A1 (phosphatidate, n-C16:0) (periplasm), EC 3.1.1.32
   H2O + 1,2-dihexadecanoyl-sn-glycerol 3-phosphate → 2-hexadecanoyl-sn-glycerol 3-phosphate + Hexadecanoate (n-C16:0)  (periplasm)
   Genes: pldA

175. Phospholipase A2 (phosphatidate, n-C16:0) (periplasm), EC 3.1.1.4
   H2O + 1,2-dihexadecanoyl-sn-glycerol 3-phosphate → 1-hexadecanoyl-sn-glycerol 3-phosphate + H+ + Hexadecanoate (n-C16:0)  (periplasm)
   Genes: pldA

176. Lysophospholipase L1 (2-acylglycerophosphotidate, n-C16:0) (periplasm), EC 3.1.1.5
   1-hexadecanoyl-sn-glycerol 3-phosphate + H2O → Glycerol 3-phosphate + H+ + Hexadecanoate (n-C16:0)  (periplasm)
   Genes: tesA

177. Phospholipase A1 (phosphatidylglycerol, n-C16:0) (periplasm)
   H2O + Phosphatidylglycerol (dihexadecanoyl, n-C16:0) → 2-Acyl-sn-glycero-3-phosphoglycerol (n-C16:0) + H+ + Hexadecanoate (n-C16:0)  (periplasm)
   Genes: pldA

178. Phospholipase A2 (phosphatidylglycerol, n-C16:0) (periplasm)
   H2O + Phosphatidylglycerol (dihexadecanoyl, n-C16:0) → 1-Acyl-sn-glycero-3-phosphoglycerol (n-C16:0) + H+ + Hexadecanoate (n-C16:0)  (periplasm)
   Genes: pldA

179. Lysophospholipase L1 (2-acylglycerophosphoglycerol, n-C16:0) (periplasm)
   1-Acyl-sn-glycero-3-phosphoglycerol (n-C16:0) + H2O → Glycerophosphoglycerol + H+ + Hexadecanoate (n-C16:0)  (periplasm)
   Genes: tesA

180. Cardiolipin synthase (periplasmic, n-C16:1)
   2 Phosphatidylglycerol (dihexadec-9-enoyl, n-C16:1) ⇌ Cardiolipin (tetrahexadec-9-enoyl, n-C16:1) + Glycerol  (periplasm)
   Genes: cls or ybhO

181. Cardiolipin hydrolase (periplasm, n-C16:1)
   Cardiolipin (tetrahexadec-9-enoyl, n-C16:1) + H2O → H+ + 1,2-dihexadec-9-enoyl-sn-glycerol 3-phosphate + Phosphatidylglycerol (dihexadec-9-enoyl, n-C16:1)  (periplasm)

182. Phosphatidate phosphatase (periplasmic, n-C16:1)
   H2O + 1,2-dihexadec-9-enoyl-sn-glycerol 3-phosphate → 1,2-Diacyl-sn-glycerol (dihexadec-9-enoyl, n-C16:1) + Phosphate  (periplasm)
   Genes: pgpB

183. Phospholipase A1 (phosphatidate, n-C16:1) (periplasm)
   H2O + 1,2-dihexadec-9-enoyl-sn-glycerol 3-phosphate → 2-hexadec-9-enoyl-sn-glycerol 3-phosphate + Hexadecenoate (n-C16:1)  (periplasm)
   Genes: pldA

184. Phospholipase A2 (phosphatidate, n-C16:1) (periplasm)
   H2O + 1,2-dihexadec-9-enoyl-sn-glycerol 3-phosphate → 1-hexadec-9-enoyl-sn-glycerol 3-phosphate + H+ + Hexadecenoate (n-C16:1)  (periplasm)
   Genes: pldA

185. Lysophospholipase L1 (2-acylglycerophosphotidate, n-C16:1) (periplasm)
   1-hexadec-9-enoyl-sn-glycerol 3-phosphate + H2O → Glycerol 3-phosphate + H+ + Hexadecenoate (n-C16:1)  (periplasm)
   Genes: tesA

186. Phospholipase A1 (phosphatidylglycerol, n-C16:1) (periplasm)
   H2O + Phosphatidylglycerol (dihexadec-9-enoyl, n-C16:1) → 2-Acyl-sn-glycero-3-phosphoglycerol (n-C16:1) + H+ + Hexadecenoate (n-C16:1)  (periplasm)
   Genes: pldA

187. Phospholipase A2 (phosphatidylglycerol, n-C16:1) (periplasm)
   H2O + Phosphatidylglycerol (dihexadec-9-enoyl, n-C16:1) → 1-Acyl-sn-glycero-3-phosphoglycerol (n-C16:1) + H+ + Hexadecenoate (n-C16:1)  (periplasm)
   Genes: pldA

188. Lysophospholipase L1 (2-acylglycerophosphoglycerol, n-C16:1) (periplasm)
   1-Acyl-sn-glycero-3-phosphoglycerol (n-C16:1) + H2O → Glycerophosphoglycerol + H+ + Hexadecenoate (n-C16:1)  (periplasm)
   Genes: tesA

189. Cardiolipin synthase (periplasmic, n-C18:0)
   2 Phosphatidylglycerol (dioctadecanoyl, n-C18:0) ⇌ Cardiolipin (tetraoctadecanoyl, n-C18:0) + Glycerol  (periplasm)
   Genes: ybhO or cls

190. Cardiolipin hydrolase (periplasm, n-C18:0)
   Cardiolipin (tetraoctadecanoyl, n-C18:0) + H2O → H+ + 1,2-dioctadecanoyl-sn-glycerol 3-phosphate + Phosphatidylglycerol (dioctadecanoyl, n-C18:0)  (periplasm)

191. Phosphatidate phosphatase (periplasmic, n-C18:0)
   H2O + 1,2-dioctadecanoyl-sn-glycerol 3-phosphate → 1,2-Diacyl-sn-glycerol (dioctadecanoyl, n-C18:0) + Phosphate  (periplasm)
   Genes: pgpB

192. Phospholipase A1 (phosphatidate, n-C18:0) (periplasm), EC 3.1.1.32
   H2O + 1,2-dioctadecanoyl-sn-glycerol 3-phosphate → 2-octadecanoyl-sn-glycerol 3-phosphate + Octadecanoate (n-C18:0)  (periplasm)
   Genes: pldA

193. Phospholipase A2 (phosphatidate, n-C18:0) (periplasm), EC 3.1.1.4
   H2O + 1,2-dioctadecanoyl-sn-glycerol 3-phosphate → 1-octadecanoyl-sn-glycerol 3-phosphate + H+ + Octadecanoate (n-C18:0)  (periplasm)
   Genes: pldA

194. Lysophospholipase L1 (2-acylglycerophosphotidate, n-C18:0) (periplasm), EC 3.1.1.5
   1-octadecanoyl-sn-glycerol 3-phosphate + H2O → Glycerol 3-phosphate + H+ + Octadecanoate (n-C18:0)  (periplasm)
   Genes: tesA

195. Phospholipase A1 (phosphatidylglycerol, n-C18:0) (periplasm)
   H2O + Phosphatidylglycerol (dioctadecanoyl, n-C18:0) → 2-Acyl-sn-glycero-3-phosphoglycerol (n-C18:0) + H+ + Octadecanoate (n-C18:0)  (periplasm)
   Genes: pldA

196. Phospholipase A2 (phosphatidylglycerol, n-C18:0) (periplasm)
   H2O + Phosphatidylglycerol (dioctadecanoyl, n-C18:0) → 1-Acyl-sn-glycero-3-phosphoglycerol (n-C18:0) + H+ + Octadecanoate (n-C18:0)  (periplasm)
   Genes: pldA

197. Lysophospholipase L1 (2-acylglycerophosphoglycerol, n-C18:0) (periplasm)
   1-Acyl-sn-glycero-3-phosphoglycerol (n-C18:0) + H2O → Glycerophosphoglycerol + H+ + Octadecanoate (n-C18:0)  (periplasm)
   Genes: tesA

198. Cardiolipin synthase (periplasmic, n-C18:1)
   2 Phosphatidylglycerol (dioctadec-11-enoyl, n-C18:1) ⇌ Cardiolipin (tetraoctadec-11-enoyl, n-C18:1) + Glycerol  (periplasm)
   Genes: ybhO or cls

199. Cardiolipin hydrolase (periplasm, n-C18:1)
   Cardiolipin (tetraoctadec-11-enoyl, n-C18:1) + H2O → H+ + 1,2-dioctadec-11-enoyl-sn-glycerol 3-phosphate + Phosphatidylglycerol (dioctadec-11-enoyl, n-C18:1)  (periplasm)

200. Phosphatidate phosphatase (periplasmic, n-C18:1)
   H2O + 1,2-dioctadec-11-enoyl-sn-glycerol 3-phosphate → 1,2-Diacyl-sn-glycerol (dioctadec-11-enoyl, n-C18:1) + Phosphate  (periplasm)
   Genes: pgpB

201. Phospholipase A1 (phosphatidate, n-C18:1) (periplasm)
   H2O + 1,2-dioctadec-11-enoyl-sn-glycerol 3-phosphate → 2-octadec-11-enoyl-sn-glycerol 3-phosphate + Octadecenoate (n-C18:1)  (periplasm)
   Genes: pldA

202. Phospholipase A2 (phosphatidate, n-C18:1) (periplasm)
   H2O + 1,2-dioctadec-11-enoyl-sn-glycerol 3-phosphate → 1-octadec-11-enoyl-sn-glycerol 3-phosphate + H+ + Octadecenoate (n-C18:1)  (periplasm)
   Genes: pldA

203. Lysophospholipase L1 (2-acylglycerophosphotidate, n-C18:1) (periplasm)
   1-octadec-11-enoyl-sn-glycerol 3-phosphate + H2O → Glycerol 3-phosphate + H+ + Octadecenoate (n-C18:1)  (periplasm)
   Genes: tesA

204. Phospholipase A1 (phosphatidylglycerol, n-C18:1) (periplasm)
   H2O + Phosphatidylglycerol (dioctadec-11-enoyl, n-C18:1) → 2-Acyl-sn-glycero-3-phosphoglycerol (n-C18:1) + H+ + Octadecenoate (n-C18:1)  (periplasm)
   Genes: pldA

205. Phospholipase A2 (phosphatidylglycerol, n-C18:1) (periplasm)
   H2O + Phosphatidylglycerol (dioctadec-11-enoyl, n-C18:1) → 1-Acyl-sn-glycero-3-phosphoglycerol (n-C18:1) + H+ + Octadecenoate (n-C18:1)  (periplasm)
   Genes: pldA

206. Lysophospholipase L1 (2-acylglycerophosphoglycerol, n-C18:1) (periplasm)
   1-Acyl-sn-glycero-3-phosphoglycerol (n-C18:1) + H2O → Glycerophosphoglycerol + H+ + Octadecenoate (n-C18:1)  (periplasm)
   Genes: tesA

207. Phosphatidylglycerol phosphate phosphatase (periplasm, n-C14:0)
   H2O + Phosphatidylglycerophosphate (ditetradecanoyl, n-C14:0) → Phosphatidylglycerol (ditetradecanoyl, n-C14:0) + Phosphate  (periplasm)
   Genes: pgpA or pgpB

208. Phosphatidylglycerol phosphate phosphatase (periplasm, n-C14:1)
   H2O + Phosphatidylglycerophosphate (ditetradec-7-enoyl, n-C14:1) → Phosphatidylglycerol (ditetradec-7-enoyl, n-C14:1) + Phosphate  (periplasm)
   Genes: pgpA or pgpB

209. Phosphatidylglycerol phosphate phosphatase (periplasm, n-C16:0), EC 3.1.3.27
   H2O + Phosphatidylglycerophosphate (dihexadecanoyl, n-C16:0) → Phosphatidylglycerol (dihexadecanoyl, n-C16:0) + Phosphate  (periplasm)
   Genes: pgpA or pgpB

210. Phosphatidylglycerol phosphate phosphatase (periplasm, n-C16:1), EC 3.1.3.27
   H2O + Phosphatidylglycerophosphate (dihexadec-9-enoyl, n-C16:1) → Phosphatidylglycerol (dihexadec-9-enoyl, n-C16:1) + Phosphate  (periplasm)
   Genes: pgpA or pgpB

211. Phosphatidylglycerol phosphate phosphatase (periplasm, n-C18:0), EC 3.1.3.27
   H2O + Phosphatidylglycerophosphate (dioctadecanoyl, n-C18:0) → Phosphatidylglycerol (dioctadecanoyl, n-C18:0) + Phosphate  (periplasm)
   Genes: pgpA or pgpB

212. Phosphatidylglycerol phosphate phosphatase (periplasm, n-C18:1), EC 3.1.3.27
   H2O + Phosphatidylglycerophosphate (dioctadec-11-enoyl, n-C18:1) → Phosphatidylglycerol (dioctadec-11-enoyl, n-C18:1) + Phosphate  (periplasm)
   Genes: pgpA or pgpB

213. Phospholipase A1 (phosphatidylethanolamine, n-C12:0) (periplasm)
   H2O + Phosphatidylethanolamine (didodecanoyl, n-C12:0) → 2-Acyl-sn-glycero-3-phosphoethanolamine (n-C12:0) + Dodecanoate (n-C12:0) + H+  (periplasm)
   Genes: pldA

214. Phospholipase A1 (phosphatidylethanolamine, n-C14:0) (periplasm)
   H2O + Phosphatidylethanolamine (ditetradecanoyl, n-C14:0) → 2-Acyl-sn-glycero-3-phosphoethanolamine (n-C14:0) + H+ + Tetradecanoate (n-C14:0)  (periplasm)
   Genes: pldA

215. Phospholipase A1 (phosphatidylethanolamine, n-C14:1) (periplasm)
   H2O + Phosphatidylethanolamine (ditetradec-7-enoyl, n-C14:1) → 2-Acyl-sn-glycero-3-phosphoethanolamine (n-C14:1) + H+ + Tetradecenoate (n-C14:1)  (periplasm)
   Genes: pldA

216. Phospholipase A1 (phosphatidylethanolamine, n-C16:0) (periplasm), EC 3.1.1.32
   H2O + Phosphatidylethanolamine (dihexadecanoyl, n-C16:0) → 2-Acyl-sn-glycero-3-phosphoethanolamine (n-C16:0) + H+ + Hexadecanoate (n-C16:0)  (periplasm)
   Genes: pldA

217. Phospholipase A1 (phosphatidylethanolamine, n-C16:1) (periplasm)
   H2O + Phosphatidylethanolamine (dihexadec-9enoyl, n-C16:1) → 2-Acyl-sn-glycero-3-phosphoethanolamine (n-C16:1) + H+ + Hexadecenoate (n-C16:1)  (periplasm)
   Genes: pldA

218. Phospholipase A1 (phosphatidylethanolamine, n-C18:0) (periplasm), EC 3.1.1.32
   H2O + Phosphatidylethanolamine (dioctadecanoyl, n-C18:0) → 2-Acyl-sn-glycero-3-phosphoethanolamine (n-C18:0) + H+ + Octadecanoate (n-C18:0)  (periplasm)
   Genes: pldA

219. Phospholipase A1 (phosphatidylethanolamine, n-C18:1) (periplasm)
   H2O + Phosphatidylethanolamine (dioctadec-11-enoyl, n-C18:1) → 2-Acyl-sn-glycero-3-phosphoethanolamine (n-C18:1) + H+ + Octadecenoate (n-C18:1)  (periplasm)
   Genes: pldA

220. Phospholipase A2 (phosphatidylethanolamine, n-C12:0) (periplasm)
   H2O + Phosphatidylethanolamine (didodecanoyl, n-C12:0) → 1-Acyl-sn-glycero-3-phosphoethanolamine (n-C12:0) + Dodecanoate (n-C12:0) + H+  (periplasm)
   Genes: pldA

221. Lysophospholipase L1 (2-acylglycerophosphoethanolamine, n-C12:0) (periplasm)
   1-Acyl-sn-glycero-3-phosphoethanolamine (n-C12:0) + H2O → Dodecanoate (n-C12:0) + Sn-Glycero-3-phosphoethanolamine + H+  (periplasm)
   Genes: tesA

222. Glycerophosphodiester phosphodiesterase (Glycerophosphoethanolamine), EC 3.1.4.2, 3.1.4.46
   Sn-Glycero-3-phosphoethanolamine + H2O → Ethanolamine + Glycerol 3-phosphate + H+  (periplasm)
   Genes: glpQ

223. Phospholipase A2 (phosphatidylethanolamine, n-C14:0) (periplasm)
   H2O + Phosphatidylethanolamine (ditetradecanoyl, n-C14:0) → 1-Acyl-sn-glycero-3-phosphoethanolamine (n-C14:0) + H+ + Tetradecanoate (n-C14:0)  (periplasm)
   Genes: pldA

224. Lysophospholipase L1 (2-acylglycerophosphoethanolamine, n-C14:0) (periplasm)
   1-Acyl-sn-glycero-3-phosphoethanolamine (n-C14:0) + H2O → Sn-Glycero-3-phosphoethanolamine + H+ + Tetradecanoate (n-C14:0)  (periplasm)
   Genes: tesA

225. Phospholipase A2 (phosphatidylethanolamine, n-C14:1) (periplasm)
   H2O + Phosphatidylethanolamine (ditetradec-7-enoyl, n-C14:1) → 1-Acyl-sn-glycero-3-phosphoethanolamine (n-C14:1) + H+ + Tetradecenoate (n-C14:1)  (periplasm)
   Genes: pldA

226. Lysophospholipase L1 (2-acylglycerophosphoethanolamine, n-C14:1) (periplasm)
   1-Acyl-sn-glycero-3-phosphoethanolamine (n-C14:1) + H2O → Sn-Glycero-3-phosphoethanolamine + H+ + Tetradecenoate (n-C14:1)  (periplasm)
   Genes: tesA

227. Phospholipase A2 (phosphatidylethanolamine, n-C16:0) (periplasm)
   H2O + Phosphatidylethanolamine (dihexadecanoyl, n-C16:0) → 1-Acyl-sn-glycero-3-phosphoethanolamine (n-C16:0) + H+ + Hexadecanoate (n-C16:0)  (periplasm)
   Genes: pldA

228. Lysophospholipase L1 (2-acylglycerophosphoethanolamine, n-C16:0) (periplasm)
   1-Acyl-sn-glycero-3-phosphoethanolamine (n-C16:0) + H2O → Sn-Glycero-3-phosphoethanolamine + H+ + Hexadecanoate (n-C16:0)  (periplasm)
   Genes: tesA

229. Phospholipase A2 (phosphatidylethanolamine, n-C16:1) (periplasm)
   H2O + Phosphatidylethanolamine (dihexadec-9enoyl, n-C16:1) → 1-Acyl-sn-glycero-3-phosphoethanolamine (n-C16:1) + H+ + Hexadecenoate (n-C16:1)  (periplasm)
   Genes: pldA

230. Lysophospholipase L1 (2-acylglycerophosphoethanolamine, n-C16:1) (periplasm)
   1-Acyl-sn-glycero-3-phosphoethanolamine (n-C16:1) + H2O → Sn-Glycero-3-phosphoethanolamine + H+ + Hexadecenoate (n-C16:1)  (periplasm)
   Genes: tesA

231. Phospholipase A2 (phosphatidylethanolamine, n-C18:0) (periplasm)
   H2O + Phosphatidylethanolamine (dioctadecanoyl, n-C18:0) → 1-Acyl-sn-glycero-3-phosphoethanolamine (n-C18:0) + H+ + Octadecanoate (n-C18:0)  (periplasm)
   Genes: pldA

232. Lysophospholipase L1 (2-acylglycerophosphoethanolamine, n-C18:0) (periplasm)
   1-Acyl-sn-glycero-3-phosphoethanolamine (n-C18:0) + H2O → Sn-Glycero-3-phosphoethanolamine + H+ + Octadecanoate (n-C18:0)  (periplasm)
   Genes: tesA

233. Phospholipase A2 (phosphatidylethanolamine, n-C18:1) (periplasm)
   H2O + Phosphatidylethanolamine (dioctadec-11-enoyl, n-C18:1) → 1-Acyl-sn-glycero-3-phosphoethanolamine (n-C18:1) + H+ + Octadecenoate (n-C18:1)  (periplasm)
   Genes: pldA

234. Lysophospholipase L1 (2-acylglycerophosphoethanolamine, n-C18:1) (periplasm)
   1-Acyl-sn-glycero-3-phosphoethanolamine (n-C18:1) + H2O → Sn-Glycero-3-phosphoethanolamine + H+ + Octadecenoate (n-C18:1)  (periplasm)
   Genes: tesA